Pathway: Metabolic pathways - Azotobacter vinelandii CA (part 6 of 9)
KEGG pathway avl01100
Organism: Azotobacter vinelandii CA (Prokaryotes > Bacteria > other Gammaproteobacteria > Azotobacter)
Projected from a reference pathway through KEGG orthologs, so not all of it need apply to this organism.

[Further reactions]
* 2-Phosphoglycolate <=> Glycolate. 2-Phosphoglycolate + H2O <=> Glycolate + Orthophosphate (R01334, EC 3.1.3.18). Catalysed by phosphoglycolate phosphatase: AvCA_14840, gph2 (AvCA_46650).
* Glycolate + Oxygen <=> Glyoxylate + Hydrogen peroxide (R00475, EC 1.1.3.15). Catalysed by glycolate dehydrogenase FAD-linked subunit: glcD (AvCA_43330); glycolate dehydrogenase FAD-binding subunit: glcE (AvCA_43320); glycolate dehydrogenase iron-sulfur subunit: glcF (AvCA_43310).
* Hydroxypyruvate <=> D-Glycerate. D-Glycerate + NADP+ <=> Hydroxypyruvate + NADPH + H+ (R01392, EC 1.1.1.79, 1.1.1.81). Catalysed by glyoxylate/hydroxypyruvate/2-ketogluconate reductase: AvCA_30550.
* Uridine <=> alpha-D-Ribose 1-phosphate. Uridine + Orthophosphate <=> Uracil + alpha-D-Ribose 1-phosphate (R01876, EC 2.4.2.2). Catalysed by purine/pyrimidine-nucleoside phosphorylase: AvCA_29860.
* Demethylmenaquinol <=> Menaquinol. Demethylmenaquinol + S-Adenosyl-L-methionine <=> Menaquinol + S-Adenosyl-L-homocysteine (R09736, EC 2.1.1.163). Catalysed by demethylmenaquinone methyltransferase / 2-methoxy-6-polyprenyl-1,4-benzoquinol methylase: ubiE.
* Xylitol <=> D-Xylulose. Xylitol + NAD+ <=> D-Xylulose + NADH + H+ (R01896, EC 1.1.1.9). Catalysed by D-xylulose reductase: AvCA_16590, AvCA_20290.
* D-Xylulose <=> D-Xylulose 5-phosphate. ATP + D-Xylulose <=> ADP + D-Xylulose 5-phosphate (R01639, EC 2.7.1.17). Catalysed by xylulokinase: mtlY (AvCA_27320).
* 5-Carboxy-2-pentenoyl-CoA <=> (3S)-3-Hydroxyadipyl-CoA. 5-Carboxy-2-pentenoyl-CoA + H2O <=> (3S)-3-Hydroxyadipyl-CoA (R06942, EC 4.2.1.17). Catalysed by enoyl-CoA hydratase: AvCA_10710; 3-hydroxyacyl-CoA dehydrogenase / enoyl-CoA hydratase / 3-hydroxybutyryl-CoA epimerase / enoyl-CoA isomerase: fadB, fadB2.
* (3S)-3-Hydroxyadipyl-CoA <=> 3-Oxoadipyl-CoA. (3S)-3-Hydroxyadipyl-CoA + NAD+ <=> 3-Oxoadipyl-CoA + NADH + H+ (R06941, EC 1.1.1.157, 1.1.1.35). Catalysed by 3-hydroxybutyryl-CoA dehydrogenase: AvCA_25220, AvCA_33790; 3-hydroxyacyl-CoA dehydrogenase / enoyl-CoA hydratase / 3-hydroxybutyryl-CoA epimerase / enoyl-CoA isomerase: fadB, fadB2.
* 3-Oxoadipyl-CoA <=> Succinyl-CoA. Succinyl-CoA + Acetyl-CoA <=> CoA + 3-Oxoadipyl-CoA (R00829, EC 2.3.1.16). Catalysed by acetyl-CoA acyltransferase: AvCA_17360, fadA.
* Coproporphyrin III <=> Fe-coproporphyrin III. Fe-coproporphyrin III + 2 H+ <=> Coproporphyrin III + Fe2+ (R11329, EC 4.99.1.9). Catalysed by protoporphyrin/coproporphyrin ferrochelatase: hemH.
* L-Galactose <=> L-Galactono-1,4-lactone. L-Galactose + NAD+ <=> L-Galactono-1,4-lactone + NADH + H+ (R07675, EC 1.1.1.122). Catalysed by D-threo-aldose 1-dehydrogenase: AvCA_33900.
* Oxaloacetate <=> L-Aspartate. L-Aspartate + 2-Oxoglutarate <=> Oxaloacetate + L-Glutamate (R00355, EC 2.6.1.1). Catalysed by aspartate aminotransferase: AvCA_21440.
* Pyruvate <=> L-Alanine. L-Alanine + 2-Oxoglutarate <=> Pyruvate + L-Glutamate (R00258, EC 2.6.1.2). Catalysed by alanine-synthesizing transaminase: AvCA_15420.
* N-Acetyl-L-citrulline <=> L-Citrulline. N-Acetyl-L-citrulline + H2O <=> Acetate + L-Citrulline (R09107, EC 3.5.1.16). Catalysed by acetylornithine deacetylase: argE.
* Anthraniloyl-CoA <=> 2-Methylquinolin-4-ol. Anthraniloyl-CoA + 2 Malonyl-CoA <=> 2-Methylquinolin-4-ol + 3 CO2 + 3 CoA (R12049, EC 2.3.1.-). Catalysed by acyl carrier protein: acpP (AvCA_14930).
* Indoleglycerol phosphate <=> Indole. Indoleglycerol phosphate <=> Indole + D-Glyceraldehyde 3-phosphate (R02340, EC 4.2.1.20). Catalysed by tryptophan synthase alpha chain: trpA; tryptophan synthase beta chain: trpB.
* Nitrogen <=> Ammonia. 16 ATP + Nitrogen + 8 Reduced ferredoxin + 8 H+ + 16 H2O <=> 16 Orthophosphate + 16 ADP + 8 Oxidized ferredoxin + 2 Ammonia + Hydrogen (R05185, EC 1.18.6.1). Catalysed by nitrogenase delta subunit: anfG (AvCA_48980); nitrogenase molybdenum-iron protein alpha chain: nifD (AvCA_01390), anfD (AvCA_48990); nitrogenase iron protein NifH: nifH (AvCA_01380), anfH (AvCA_49000); nitrogenase molybdenum-iron protein beta chain: nifK (AvCA_01400), anfK (AvCA_48970).
* Nitrogen <=> Ammonia. 12 Reduced ferredoxin + 12 H+ + Nitrogen + 40 ATP + 40 H2O <=> 12 Oxidized ferredoxin + 3 Hydrogen + 2 Ammonia + 40 ADP + 40 Orthophosphate (R12084, EC 1.18.6.2). Catalysed by vanadium-dependent nitrogenase alpha chain: vnfD (AvCA_02610); vanadium-dependent nitrogenase beta chain: vnfK (AvCA_02590); vanadium nitrogenase delta subunit: vnfG (AvCA_02600); vanadium nitrogenase iron protein: vnfH (AvCA_02660).
* Acetate <=> Acetyl-CoA. ATP + Acetate + CoA <=> AMP + Diphosphate + Acetyl-CoA (R00235, EC 6.2.1.1). Catalysed by acetyl-CoA synthetase: acsA1 (AvCA_34530), acsA2 (AvCA_42750).
* 2-Aminomuconate semialdehyde <=> 2-Aminomuconate. 2-Aminomuconate semialdehyde + NAD+ + H2O <=> 2-Aminomuconate + H+ + NADH (R03889, EC 1.2.1.32). Catalysed by aminomuconate-semialdehyde/2-hydroxymuconate-6-semialdehyde dehydrogenase: xylG, lapC.
* CO2 <=> CO. CO + H2O + 2 Oxidized ferredoxin <=> CO2 + 2 Reduced ferredoxin + 2 H+ (R07157, EC 1.2.7.4). Catalysed by anaerobic carbon-monoxide dehydrogenase iron sulfur subunit: cooF (AvCA_04500); anaerobic carbon-monoxide dehydrogenase catalytic subunit: cooS (AvCA_04490).
* 5,10-Methylenetetrahydrofolate <=> 5-Methyltetrahydrofolate. 5-Methyltetrahydrofolate + NAD+ <=> 5,10-Methylenetetrahydrofolate + NADH + H+ (R07168, EC 1.5.1.54). Catalysed by methylenetetrahydrofolate reductase (NADH): metF (AvCA_03550).
* L-4-Hydroxyphenylglycine + L-Arginine + L-Serine <=> Nocardicin G. 5 ATP + 3 L-4-Hydroxyphenylglycine + L-Arginine + L-Serine + H2O <=> 5 AMP + 5 Diphosphate + Nocardicin G + L-4-Hydroxyphenylglycyl-L-arginine (R10880). Catalysed by MbtH protein: AvCA_25630, AvCA_50380.
* D-Glyceraldehyde 3-phosphate <=> 3-Phospho-D-glycerate. D-Glyceraldehyde 3-phosphate + NADP+ + H2O <=> 3-Phospho-D-glycerate + NADPH + H+ (R01058, EC 1.2.1.9). Catalysed by glyceraldehyde-3-phosphate dehydrogenase (NADP+): AvCA_22040, AvCA_27210, AvCA_45780, AvCA_49950.
* Thiamin monophosphate <=> Thiamine. Thiamin monophosphate + H2O <=> Thiamine + Orthophosphate (R02135, EC 3.1.3.1, 3.1.3.100). Catalysed by alkaline phosphatase: AvCA_33820; ribosome biogenesis GTPase / thiamine phosphate phosphatase: AvCA_07460.
* UDP-N-acetyl-alpha-D-glucosamine <=> UDP-2-acetamido-4-dehydro-2,6-dideoxyglucose. UDP-N-acetyl-alpha-D-glucosamine <=> UDP-2-acetamido-4-dehydro-2,6-dideoxyglucose + H2O (R10266, EC 4.2.1.135). Catalysed by UDP-N-acetylglucosamine 4,6-dehydratase: AvCA_30080.
* 2-trans,6-trans-Farnesal <=> Farnesoic acid. 2-trans,6-trans-Farnesal + NAD+ + H2O <=> Farnesoic acid + NADH + H+ (R08146, EC 1.2.1.3). Catalysed by aldehyde dehydrogenase (NAD+): AvCA_18440.
* L-Threonine <=> 2-Oxobutanoate. L-Threonine <=> 2-Oxobutanoate + Ammonia (R00996, EC 4.3.1.19). Catalysed by threonine dehydratase: ilvA (AvCA_48270).
* 7,8-Dihydroneopterin 3'-triphosphate <=> 6-Pyruvoyltetrahydropterin. 7,8-Dihydroneopterin 3'-triphosphate <=> 6-Pyruvoyltetrahydropterin + Triphosphate (R04286, EC 4.2.3.12). Catalysed by 6-pyruvoyltetrahydropterin/6-carboxytetrahydropterin synthase: AvCA_28600, AvCA_29180.
* Ammonia <=> L-Glutamine. ATP + L-Glutamate + Ammonia <=> ADP + Orthophosphate + L-Glutamine (R00253, EC 6.3.1.2). Catalysed by glutamine synthetase: AvCA_34400, glnA (AvCA_45850), spuB (AvCA_48860), AvCA_48880.
* L-Aspartate 4-semialdehyde <=> L-2,4-Diaminobutanoate. L-Glutamate + L-Aspartate 4-semialdehyde <=> 2-Oxoglutarate + L-2,4-Diaminobutanoate (R06977, EC 2.6.1.76). Catalysed by diaminobutyrate-2-oxoglutarate transaminase: AvCA_25640.
* O-Phospho-L-homoserine <=> L-Threonine. O-Phospho-L-homoserine + H2O <=> L-Threonine + Orthophosphate (R01466, EC 4.2.3.1). Catalysed by threonine synthase: thrC (AvCA_39480).
* Palmitoyl-CoA <=> 3-Dehydrosphinganine. Palmitoyl-CoA + L-Serine <=> 3-Dehydrosphinganine + CoA + CO2 (R01281, EC 2.3.1.50). Catalysed by serine palmitoyltransferase: AvCA_44240.
* Reduced FMN <=> FMN. Reduced FMN + NAD+ <=> FMN + NADH + H+ (R05705, EC 1.5.1.36). Catalysed by 4-hydroxyphenylacetate 3-hydroxylase, reductase component: AvCA_32170.
* Acetoacetate <=> (R)-3-Hydroxybutanoate. (R)-3-Hydroxybutanoate + NAD+ <=> Acetoacetate + NADH + H+ (R01361, EC 1.1.1.30). Catalysed by 3-hydroxybutyrate dehydrogenase: AvCA_17590.
* L-Arginine <=> N2-Succinyl-L-arginine. Succinyl-CoA + L-Arginine <=> CoA + N2-Succinyl-L-arginine (R00832, EC 2.3.1.109). Catalysed by arginine N-succinyltransferase: AvCA_34480, AvCA_34490.
* N2-Succinyl-L-ornithine <=> N-Succinyl-L-glutamate 5-semialdehyde. N2-Succinyl-L-ornithine + 2-Oxoglutarate <=> N-Succinyl-L-glutamate 5-semialdehyde + L-Glutamate (R04217, EC 2.6.1.81). Catalysed by succinylornithine aminotransferase: argD (AvCA_34500).
* Uracil <=> (Z)-3-Ureidoacrylate peracid. Uracil + Reduced FMN + Oxygen <=> (Z)-3-Ureidoacrylate peracid + FMN (R09936, EC 1.14.99.46). Catalysed by flavin reductase: AvCA_15070.
* L-Serine <=> Pyruvate. L-Serine <=> Pyruvate + Ammonia (R00220, EC 4.3.1.17, 4.3.1.19). Catalysed by L-serine dehydratase: sdaA (AvCA_26040); threonine dehydratase: ilvA.
* 3-Aminopropanal <=> beta-Alanine. 3-Aminopropanal + NAD+ + H2O <=> beta-Alanine + NADH + H+ (R00904, EC 1.2.1.3). Catalysed by aldehyde dehydrogenase (NAD+): AvCA_18440.
* 8-Amino-7-(carboxyamino)nonanoate <=> Dethiobiotin. 8-Amino-7-(carboxyamino)nonanoate + ATP <=> Dethiobiotin + ADP + Orthophosphate (R12934, EC 6.3.3.3). Catalysed by dethiobiotin synthetase: bioD.
* L-Histidine <=> Hercynine. L-Histidine + 3 S-Adenosyl-L-methionine + H+ <=> Hercynine + 3 S-Adenosyl-L-homocysteine (R01169, EC 2.1.1.44). Catalysed by L-histidine Nalpha-methyltransferase: AvCA_19130.
* 1D-myo-Inositol 3-phosphate <=> myo-Inositol. 1D-myo-Inositol 3-phosphate + H2O <=> myo-Inositol + Orthophosphate (R01187, EC 3.1.3.25). Catalysed by myo-inositol-1(or 4)-monophosphatase: suhB (AvCA_40440).
* L-Arginine <=> Agmatine. L-Arginine <=> Agmatine + CO2 (R00566, EC 4.1.1.19). Catalysed by arginine decarboxylase: AvCA_29580; arginine decarboxylase: speA (AvCA_07050).
* gamma-L-Glutamylputrescine <=> gamma-Glutamyl-gamma-aminobutyraldehyde. gamma-L-Glutamylputrescine + H2O + Oxygen <=> gamma-Glutamyl-gamma-aminobutyraldehyde + Ammonia + Hydrogen peroxide (R07415, EC 1.4.3.-). Catalysed by gamma-glutamylputrescine oxidase: AvCA_20380, AvCA_48010.
* 2-Oxo-2,3-dihydrofuran-5-acetate <=> 3-Oxoadipate. 2-Oxo-2,3-dihydrofuran-5-acetate + H2O <=> 3-Oxoadipate (R02991, EC 3.1.1.24). Catalysed by 3-oxoadipate enol-lactonase: pcaD (AvCA_38180).
* 1-Acyl-sn-glycerol 3-phosphate <=> Phosphatidate. Phosphatidate + CoA <=> 1-Acyl-sn-glycerol 3-phosphate + Acyl-CoA (R02241, EC 2.3.1.51). Catalysed by 1-acyl-sn-glycerol-3-phosphate acyltransferase: hdtS (AvCA_00080).
* 2,5-Dioxopentanoate <=> 2-Oxoglutarate. 2,5-Dioxopentanoate + NADP+ + H2O <=> 2-Oxoglutarate + NADPH + H+ (R00264, EC 1.2.1.26, 1.2.1.3). Catalysed by aldehyde dehydrogenase (NAD+): AvCA_18440; 2,5-dioxopentanoate dehydrogenase: AvCA_05180, AvCA_49290.
* (S)-1-Pyrroline-5-carboxylate <=> L-Proline. L-Proline + NAD+ <=> (S)-1-Pyrroline-5-carboxylate + NADH + H+ (R01248, EC 1.5.1.2). Catalysed by pyrroline-5-carboxylate reductase: proC.
* N6-Hydroxy-L-lysine <=> N6-Acetyl-N6-hydroxy-L-lysine. Acetyl-CoA + N6-Hydroxy-L-lysine <=> CoA + N6-Acetyl-N6-hydroxy-L-lysine (R03168, EC 2.3.1.102). Catalysed by acetyl CoA:N6-hydroxylysine acetyl transferase: AvCA_25460.
* Prephenate <=> 3-(4-Hydroxyphenyl)pyruvate. Prephenate + NAD+ <=> 3-(4-Hydroxyphenyl)pyruvate + CO2 + NADH + H+ (R01728, EC 1.3.1.12). Catalysed by cyclohexadieny/prephenate dehydrogenase / 3-phosphoshikimate 1-carboxyvinyltransferase: aroA.
* 4-Aminobutanoate <=> Succinate semialdehyde. 4-Aminobutanoate + 2-Oxoglutarate <=> Succinate semialdehyde + L-Glutamate (R01648, EC 2.6.1.19). Catalysed by 5-aminovalerate/4-aminobutyrate aminotransferase: gabT.
* Succinate semialdehyde <=> Succinate. Succinate semialdehyde + NAD+ + H2O <=> Succinate + NADH + H+ (R00713, EC 1.2.1.16). Catalysed by succinate-semialdehyde dehydrogenase / glutarate-semialdehyde dehydrogenase: AvCA_32220, gabD.
* Succinate semialdehyde <=> Succinate. Succinate semialdehyde + NADP+ + H2O <=> Succinate + NADPH + H+ (R00714, EC 1.2.1.16, 1.2.1.79). Catalysed by succinate-semialdehyde dehydrogenase / glutarate-semialdehyde dehydrogenase: AvCA_32220, gabD.
* L-Arogenate <=> L-Phenylalanine. L-Arogenate <=> L-Phenylalanine + H2O + CO2 (R00691, EC 4.2.1.51). Catalysed by chorismate mutase / prephenate dehydratase: pheA.
* L-Ornithine <=> Putrescine. L-Ornithine <=> Putrescine + CO2 (R00670, EC 4.1.1.17). Catalysed by ornithine decarboxylase: speC (AvCA_12320).
* Hexadecanoic acid <=> Palmitoyl-CoA. ATP + Hexadecanoic acid + CoA <=> AMP + Palmitoyl-CoA + Diphosphate (R01280, EC 6.2.1.3). Catalysed by long-chain-fatty-acid---CoA ligase: AvCA_30140.
* Ubiquinone + NADH + H+ => Ubiquinol + NAD+. Ubiquinone + NADH + H+ + 4 H+ <=> Ubiquinol + NAD+ + 4 H+ (R11945, EC 7.1.1.2). Catalysed by NADH-quinone oxidoreductase subunit A: nuoA (AvCA_28440); NADH-quinone oxidoreductase subunit B: nuoB (AvCA_28450); NADH-quinone oxidoreductase subunit E: nuoE (AvCA_28470); NADH-quinone oxidoreductase subunit F: nuoF (AvCA_28480); NADH-quinone oxidoreductase subunit G: nuoG (AvCA_28490); NADH-quinone oxidoreductase subunit H: nuoH (AvCA_28500); NADH-quinone oxidoreductase subunit I: nuoI (AvCA_28510); NADH-quinone oxidoreductase subunit J: nuoJ (AvCA_28520); NADH-quinone oxidoreductase subunit K: nuoK (AvCA_28530); NADH-quinone oxidoreductase subunit L: nuoL (AvCA_28540); NADH-quinone oxidoreductase subunit M: nuoM (AvCA_28550); NADH-quinone oxidoreductase subunit N: nuoN (AvCA_28560); NADH-quinone oxidoreductase subunit C/D: nuocd (AvCA_28460).
* D-Ribose 5-phosphate <=> 5-Phospho-alpha-D-ribose 1-diphosphate. ATP + D-Ribose 5-phosphate <=> AMP + 5-Phospho-alpha-D-ribose 1-diphosphate (R01049, EC 2.7.6.1). Catalysed by ribose-phosphate pyrophosphokinase: AvCA_41520, AvCA_46210.
* 2-Oxoadipate <=> Glutaryl-CoA. 2-Oxoadipate + CoA + NAD+ <=> Glutaryl-CoA + CO2 + NADH + H+ (R01933, EC 1.2.1.-). Catalysed by dihydrolipoyl dehydrogenase: lpdA; 2-oxoglutarate dehydrogenase E2 component (dihydrolipoamide succinyltransferase): sucB.
* 3-Dehydroshikimate <=> 3,4-Dihydroxybenzoate. 3-Dehydroshikimate <=> 3,4-Dihydroxybenzoate + H2O (R01627, EC 4.2.1.118). Catalysed by 3-dehydroshikimate dehydratase: hppD2 (AvCA_38100).
* Presqualene diphosphate <=> 4,4'-Diapophytoene. Presqualene diphosphate <=> 4,4'-Diapophytoene + Diphosphate (R09793, EC 2.5.1.96). Catalysed by 4,4'-diapophytoene synthase: AvCA_20770.
* Malonyl-[acyl-carrier protein] + Hexadecanoyl-[acp] <=> 3-Oxostearoyl-[acp]. Hexadecanoyl-[acp] + Malonyl-[acyl-carrier protein] <=> 3-Oxostearoyl-[acp] + Acyl-carrier protein + CO2 (R07762, EC 2.3.1.179, 2.3.1.41). Catalysed by 3-oxoacyl-[acyl-carrier-protein] synthase I: fabB; 3-oxoacyl-[acyl-carrier-protein] synthase II: fabF.
* 3-Oxostearoyl-[acp] <=> (3R)-3-Hydroxyoctadecanoyl-[acyl-carrier protein]. 3-Oxostearoyl-[acp] + NADPH + H+ <=> (3R)-3-Hydroxyoctadecanoyl-[acyl-carrier protein] + NADP+ (R07763, EC 1.1.1.100). Catalysed by 3-oxoacyl-[acyl-carrier protein] reductase: AvCA_06560, fabG, fabG2, AvCA_16730, AvCA_31000.
* (3R)-3-Hydroxyoctadecanoyl-[acyl-carrier protein] <=> (2E)-Octadecenoyl-[acp]. (3R)-3-Hydroxyoctadecanoyl-[acyl-carrier protein] <=> (2E)-Octadecenoyl-[acp] + H2O (R07764, EC 2.3.1.-, 4.2.1.-). Catalysed by 3-hydroxyacyl-[acyl-carrier-protein] dehydratase: fabZ.
* (2E)-Octadecenoyl-[acp] <=> Octadecanoyl-[acyl-carrier protein]. (2E)-Octadecenoyl-[acp] + NADH + H+ <=> Octadecanoyl-[acyl-carrier protein] + NAD+ (R07765, EC 1.3.1.9). Catalysed by enoyl-[acyl-carrier protein] reductase I: fabI, AvCA_44040.
* Retinol <=> Retinal. Retinol + NAD+ <=> Retinal + NADH + H+ (R02124, EC 1.1.1.1). Catalysed by S-(hydroxymethyl)glutathione dehydrogenase / alcohol dehydrogenase: AvCA_38750; alcohol dehydrogenase, propanol-preferring: AvCA_00880, AvCA_07960.
* CoA <=> Acyl-carrier protein. CoA + Apo-[acyl-carrier protein] <=> Adenosine 3',5'-bisphosphate + Acyl-carrier protein (R01625, EC 2.7.8.7). Catalysed by enterobactin synthetase component D / holo-[acyl-carrier protein] synthase: pcpS (AvCA_33280).
* Acyl-carrier protein <=> Pantetheine 4'-phosphate. Acyl-carrier protein + H2O <=> Pantetheine 4'-phosphate + Apo-[acyl-carrier protein] (R01623, EC 3.1.4.14). Catalysed by acyl carrier protein phosphodiesterase: AvCA_37780.
* Pantetheine 4'-phosphate <=> Dephospho-CoA. Dephospho-CoA + H2O <=> Pantetheine 4'-phosphate + AMP (R03036, EC 3.6.1.9). Catalysed by nucleoside triphosphate diphosphatase: mazG (AvCA_36950).
* Acetoacetyl-CoA <=> Acetoacetate. Succinyl-CoA + Acetoacetate <=> Succinate + Acetoacetyl-CoA (R00410, EC 2.8.3.5). Catalysed by 3-oxoacid CoA-transferase subunit A: AvCA_17570, AvCA_51610; 3-oxoacid CoA-transferase subunit B: AvCA_17560, AvCA_51600.
* Acetoacetyl-CoA <=> (S)-3-Hydroxybutanoyl-CoA. (S)-3-Hydroxybutanoyl-CoA + NADP+ <=> Acetoacetyl-CoA + NADPH + H+ (R01976, EC 1.1.1.157). Catalysed by 3-hydroxybutyryl-CoA dehydrogenase: AvCA_25220, AvCA_33790.
* (S)-3-Hydroxybutanoyl-CoA <=> (R)-3-Hydroxybutanoyl-CoA (R03276, EC 5.1.2.3). Catalysed by 3-hydroxyacyl-CoA dehydrogenase / enoyl-CoA hydratase / 3-hydroxybutyryl-CoA epimerase / enoyl-CoA isomerase: fadB, fadB2.
* (R)-3-Hydroxybutanoyl-CoA <=> Poly-beta-hydroxybutyrate. n (R)-3-Hydroxybutanoyl-CoA <=> Poly-beta-hydroxybutyrate + n CoA (R04254, EC 2.3.1.304). Catalysed by poly[(R)-3-hydroxyalkanoate] polymerase subunit PhaC: phbC (AvCA_23630), AvCA_46290.
* Poly-beta-hydroxybutyrate <=> (R)-3-((R)-3-Hydroxybutanoyloxy)butanoate. Poly-beta-hydroxybutyrate + H2O <=> Poly[(R)-3-hydroxybutanoate]x + (R)-3-((R)-3-Hydroxybutanoyloxy)butanoate (R05118, EC 3.1.1.75). Catalysed by poly(3-hydroxybutyrate) depolymerase: AvCA_27080.
* 3-Oxopropanoate <=> beta-Alanine. L-Alanine + 3-Oxopropanoate <=> Pyruvate + beta-Alanine (R00907, EC 2.6.1.18). Catalysed by beta-alanine--pyruvate transaminase: AvCA_22800.
* Propanoyl-CoA <=> Propanoyl phosphate. Propanoyl-CoA + Orthophosphate <=> Propanoyl phosphate + CoA (R00921, EC 2.3.1.8). Catalysed by phosphate acetyltransferase: pta-3; phosphate acetyltransferase: pta-1, pta-2.
* Propanoyl-CoA <=> 2-Methylacetoacetyl-CoA. Propanoyl-CoA + Acetyl-CoA <=> CoA + 2-Methylacetoacetyl-CoA (R00927, EC 2.3.1.16). Catalysed by acetyl-CoA acyltransferase: AvCA_17360, fadA.
* Propanoyl-CoA <=> Enzyme N6-(S-propyldihydrolipoyl)lysine. Propanoyl-CoA + Enzyme N6-(dihydrolipoyl)lysine <=> CoA + Enzyme N6-(S-propyldihydrolipoyl)lysine (R10998, EC 2.3.1.168). Catalysed by 2-oxoisovalerate dehydrogenase E2 component (dihydrolipoyl transacylase): AvCA_10790.
* L-Glutamate <=> L-Glutamine. L-Glutamine + H2O <=> L-Glutamate + Ammonia (R00256, EC 3.5.1.38, 6.3.5.5). Catalysed by carbamoyl-phosphate synthase large subunit: carB; carbamoyl-phosphate synthase small subunit: carA; glutamin-(asparagin-)ase: AvCA_07280.
* 2-Oxoglutaramate <=> 2-Oxoglutarate. 2-Oxoglutaramate + H2O <=> 2-Oxoglutarate + Ammonia (R00269, EC 3.5.1.3). Catalysed by omega-amidase: AvCA_40170.
* L-Glutamate <=> D-Glutamate (R00260, EC 5.1.1.3). Catalysed by glutamate racemase: murI (AvCA_41440).
* 2-Oxoglutarate <=> L-Glutamate. 2 L-Glutamate + NADP+ <=> L-Glutamine + 2-Oxoglutarate + NADPH + H+ (R00114, EC 1.4.1.13). Catalysed by glutamate synthase (NADPH) large chain: gltB; glutamate synthase (NADPH) small chain: gltD.
* L-Glutamate <=> (S)-1-Pyrroline-5-carboxylate. (S)-1-Pyrroline-5-carboxylate + NAD+ + 2 H2O <=> L-Glutamate + NADH + H+ (R00707, EC 1.2.1.88). Catalysed by RHH-type transcriptional regulator, proline utilization regulon repressor / proline dehydrogenase / delta 1-pyrroline-5-carboxylate dehydrogenase: putA.
* 2-Oxoglutarate <=> L-Glutamate. L-Glutamate + NAD+ + H2O <=> 2-Oxoglutarate + Ammonia + NADH + H+ (R00243, EC 1.4.1.2). Catalysed by glutamate dehydrogenase: AvCA_18860.
* Glyoxylate <=> 2-Hydroxy-3-oxopropanoate. 2 Glyoxylate <=> 2-Hydroxy-3-oxopropanoate + CO2 (R00013, EC 4.1.1.47). Catalysed by tartronate-semialdehyde synthase: gcl (AvCA_43400).
* Glyoxylate <=> Glycolate. Glycolate + NADP+ <=> Glyoxylate + NADPH + H+ (R00465, EC 1.1.1.79). Catalysed by glyoxylate/hydroxypyruvate/2-ketogluconate reductase: AvCA_30550.
* (4R)-4-Hydroxy-2-oxoglutarate <=> L-erythro-4-Hydroxyglutamate. L-erythro-4-Hydroxyglutamate + 2-Oxoglutarate <=> (4R)-4-Hydroxy-2-oxoglutarate + L-Glutamate (R05052, EC 2.6.1.1). Catalysed by aspartate aminotransferase: AvCA_21440.
* L-erythro-4-Hydroxyglutamate <=> L-1-Pyrroline-3-hydroxy-5-carboxylate. L-1-Pyrroline-3-hydroxy-5-carboxylate + NAD+ + 2 H2O <=> L-erythro-4-Hydroxyglutamate + NADH + H+ (R04444, EC 1.2.1.88). Catalysed by RHH-type transcriptional regulator, proline utilization regulon repressor / proline dehydrogenase / delta 1-pyrroline-5-carboxylate dehydrogenase: putA.
* L-erythro-4-Hydroxyglutamate <=> L-1-Pyrroline-3-hydroxy-5-carboxylate. L-1-Pyrroline-3-hydroxy-5-carboxylate + NADP+ + 2 H2O <=> L-erythro-4-Hydroxyglutamate + NADPH + H+ (R04445, EC 1.2.1.88). Catalysed by RHH-type transcriptional regulator, proline utilization regulon repressor / proline dehydrogenase / delta 1-pyrroline-5-carboxylate dehydrogenase: putA.
* L-erythro-4-Hydroxyglutamate <=> L-4-Hydroxyglutamate semialdehyde. L-erythro-4-Hydroxyglutamate + NADH + H+ <=> L-4-Hydroxyglutamate semialdehyde + NAD+ + H2O (R05051, EC 1.2.1.88). Catalysed by RHH-type transcriptional regulator, proline utilization regulon repressor / proline dehydrogenase / delta 1-pyrroline-5-carboxylate dehydrogenase: putA.
* Glyoxylate <=> Glycolate. Glycolate + Acceptor <=> Glyoxylate + Reduced acceptor (R00476, EC 1.1.99.14). Catalysed by glycolate dehydrogenase FAD-linked subunit: glcD; glycolate dehydrogenase FAD-binding subunit: glcE; glycolate dehydrogenase iron-sulfur subunit: glcF.
* Glycolaldehyde <=> Glycolate. Glycolaldehyde + NAD+ + H2O <=> Glycolate + NADH + H+ (R01333, EC 1.2.1.21). Catalysed by lactaldehyde dehydrogenase / glycolaldehyde dehydrogenase: aldB (AvCA_09240).
* Hydroxypyruvate <=> 2-Hydroxy-3-oxopropanoate (R01394, EC 5.3.1.22). Catalysed by hydroxypyruvate isomerase: AvCA_19810, AvCA_31430, AvCA_43410.
* Oxaloacetate <=> Pyruvate. Oxaloacetate <=> Pyruvate + CO2 (R00217, EC 4.1.1.112). Catalysed by oxaloacetate decarboxylase: AvCA_20130.
* Acetate <=> Acetyl adenylate. ATP + Acetate <=> Diphosphate + Acetyl adenylate (R00316, EC 6.2.1.1). Catalysed by acetyl-CoA synthetase: acsA1, acsA2.
* Acetyl adenylate <=> Acetyl-CoA. Acetyl adenylate + CoA <=> AMP + Acetyl-CoA (R00236, EC 6.2.1.1). Catalysed by acetyl-CoA synthetase: acsA1, acsA2.
* Acetaldehyde <=> Acetate. Acetaldehyde + NAD+ + H2O <=> Acetate + NADH + H+ (R00710, EC 1.2.1.3). Catalysed by aldehyde dehydrogenase (NAD+): AvCA_18440; alcohol / (R,R)-butanediol / aldehyde dehydrogenase: AvCA_07420.
* Acetaldehyde <=> Acetate. Acetaldehyde + NADP+ + H2O <=> Acetate + NADPH + H+ (R00711, EC 1.2.1.-). Catalysed by aldehyde dehydrogenase: aldA (AvCA_08000).
* Phosphonoacetate <=> Acetate. Phosphonoacetate + H2O <=> Acetate + Orthophosphate (R00318, EC 3.11.1.2). Catalysed by phosphonoacetate hydrolase: AvCA_17500.
* D-Ribose 1,5-bisphosphate <=> 5-Phospho-alpha-D-ribose 1-diphosphate. D-Ribose 1,5-bisphosphate + ATP <=> 5-Phospho-alpha-D-ribose 1-diphosphate + ADP (R06836, EC 2.7.4.23). Catalysed by ribose 1,5-bisphosphokinase: AvCA_07830.
* Methylglyoxal <=> Pyruvate. Methylglyoxal + NAD+ + H2O <=> Pyruvate + NADH + H+ (R00203, EC 1.2.1.22). Catalysed by lactaldehyde dehydrogenase / glycolaldehyde dehydrogenase: aldB.
* Acetyl phosphate <=> Acetate. Acetyl phosphate + H2O <=> Acetate + Orthophosphate (R00317, EC 3.6.1.7). Catalysed by acylphosphatase: AvCA_36780.
* Pyruvate <=> Acetyl-CoA. Pyruvate + CoA + NAD+ <=> Acetyl-CoA + CO2 + NADH + H+ (R00209, EC 1.2.1.104). Catalysed by pyruvate dehydrogenase E1 component subunit alpha: pdhA (AvCA_46170); pyruvate dehydrogenase E1 component subunit beta: pdhB (AvCA_46160); pyruvate dehydrogenase E1 component: aceE (AvCA_44900); dihydrolipoyl dehydrogenase: lpdA; pyruvate dehydrogenase E2 component (dihydrolipoyllysine-residue acetyltransferase): acoC (AvCA_41750), aceF (AvCA_44910).
* Pyruvate <=> (R)-Lactate. (R)-Lactate + Acceptor <=> Pyruvate + Reduced acceptor (R00297, EC 1.1.99.6). Catalysed by D-lactate dehydrogenase: AvCA_43110.
* Pyruvate <=> (R)-Lactate. (R)-Lactate + NAD+ <=> Pyruvate + NADH + H+ (R00704, EC 1.1.1.28). Catalysed by D-lactate dehydrogenase: AvCA_07010.
* Pyruvate <=> L-Cysteine. L-Cysteine + H2O <=> Hydrogen sulfide + Pyruvate + Ammonia (R00782, EC 4.4.1.13). Catalysed by cysteine-S-conjugate beta-lyase: metC.
* L-Cystine <=> Thiocysteine. L-Cystine + H2O <=> Pyruvate + Ammonia + Thiocysteine (R02408, EC 4.4.1.13). Catalysed by cysteine-S-conjugate beta-lyase: metC.
* L-Cysteate <=> 3-Sulfopyruvate. L-Cysteate + 2-Oxoglutarate <=> 3-Sulfopyruvate + L-Glutamate (R02433, EC 2.6.1.1). Catalysed by aspartate aminotransferase: AvCA_21440.
* D-Alanine <=> D-Alanyl-D-alanine. ATP + 2 D-Alanine <=> ADP + Orthophosphate + D-Alanyl-D-alanine (R01150, EC 6.3.2.4). Catalysed by D-alanine-D-alanine ligase: ddl (AvCA_13270).
* Pyruvate <=> Mercaptopyruvate. Mercaptopyruvate + Thioredoxin <=> Hydrogen sulfide + Pyruvate + Thioredoxin disulfide (R03105, EC 2.8.1.2). Catalysed by thiosulfate/3-mercaptopyruvate sulfurtransferase: rhdA (AvCA_07450), AvCA_32980.
* Pyruvate <=> Acetate. Pyruvate + Ubiquinone + H2O <=> Acetate + Ubiquinol + CO2 (R03145, EC 1.2.5.1). Catalysed by pyruvate dehydrogenase (quinone): AvCA_08480.
* 3-Sulfinylpyruvate <=> 3-Sulfino-L-alanine. 3-Sulfino-L-alanine + 2-Oxoglutarate <=> 3-Sulfinylpyruvate + L-Glutamate (R02619, EC 2.6.1.1). Catalysed by aspartate aminotransferase: AvCA_21440.
* L-Cysteine + [Enzyme]-cysteine <=> [Enzyme]-S-sulfanylcysteine. [Enzyme]-cysteine + L-Cysteine <=> [Enzyme]-S-sulfanylcysteine + L-Alanine (R07460, EC 2.8.1.7). Catalysed by cysteine desulfurase: nifS (AvCA_01630), iscS (AvCA_40400).
* Sulfoacetaldehyde <=> 2-Hydroxyethanesulfonate. Sulfoacetaldehyde + NADPH + H+ <=> 2-Hydroxyethanesulfonate + NADP+ (R02600, EC 1.1.1.313). Catalysed by sulfoacetaldehyde reductase: AvCA_16870, AvCA_30890.
* Mercaptopyruvate <=> L-Cysteine. L-Cysteine + 2-Oxoglutarate <=> Mercaptopyruvate + Glutamate (R00896, EC 2.6.1.1). Catalysed by aspartate aminotransferase: AvCA_21440.
* Phosphoenolpyruvate <=> Pyruvate. Nucleoside triphosphate + Pyruvate <=> NDP + Phosphoenolpyruvate (R02320, EC 2.7.1.40). Catalysed by pyruvate kinase: pykA-2, pykA-1, pykA-6, pykA-3, pykA-5, pykA-4.
* Oxaloacetate <=> L-Aspartate. L-Aspartate + H2O + Oxygen <=> Oxaloacetate + Ammonia + Hydrogen peroxide (R00357, EC 1.4.3.16). Catalysed by L-aspartate oxidase: nadB.
* Glyoxylate <=> Glycolate. Glycolate + NAD+ <=> Glyoxylate + NADH + H+ (R00717, EC 1.1.1.29). Catalysed by glycerate dehydrogenase: AvCA_41230.
* 2-Oxoglutarate <=> Succinyl-CoA. 2-Oxoglutarate + CoA + NAD+ <=> Succinyl-CoA + CO2 + NADH + H+ (R08549, EC 1.2.1.105). Catalysed by 2-oxoglutarate dehydrogenase E1 component: sucA; dihydrolipoyl dehydrogenase: lpdA; 2-oxoglutarate dehydrogenase E2 component (dihydrolipoamide succinyltransferase): sucB.
* D-Glutamate <=> D-Glutamine. D-Glutamine + H2O <=> D-Glutamate + Ammonia (R01579, EC 3.5.1.38). Catalysed by glutamin-(asparagin-)ase: AvCA_07280.
* 5'-Methylthioadenosine <=> 5'-S-Methyl-5'-thioinosine. 5'-Methylthioadenosine + H2O <=> 5'-S-Methyl-5'-thioinosine + Ammonia (R09660, EC 3.5.4.31). Catalysed by 5-methylthioadenosine/S-adenosylhomocysteine deaminase: AvCA_15770.
* 5'-S-Methyl-5'-thioinosine <=> S-Methyl-5-thio-D-ribose 1-phosphate. 5'-S-Methyl-5'-thioinosine + Orthophosphate <=> Hypoxanthine + S-Methyl-5-thio-D-ribose 1-phosphate (R09668, EC 2.4.2.44). Catalysed by 5'-methylthioinosine phosphorylase: AvCA_14550.
* Succinate semialdehyde <=> 2,4-Dihydroxyhept-2-enedioate. Succinate semialdehyde + Pyruvate <=> 2,4-Dihydroxyhept-2-enedioate (R01647, EC 4.1.2.52). Catalysed by 4-hydroxy-2-oxoheptanedioate aldolase: hpaI (AvCA_09230), AvCA_09360, hpaI2 (AvCA_46590).
* 2-Hydroxy-2,4-pentadienoate <=> 2-Hydroxy-6-oxonona-2,4-diene-1,9-dioate. 2-Hydroxy-2,4-pentadienoate + Succinate <=> 2-Hydroxy-6-oxonona-2,4-diene-1,9-dioate + H2O (R02603, EC 3.7.1.14). Catalysed by 2-hydroxy-6-oxonona-2,4-dienedioate hydrolase: mphC.
* 2-Hydroxy-6-oxoocta-2,4,7-trienoate <=> 3-Vinylcatechol. 3-Vinylcatechol + Oxygen <=> 2-Hydroxy-6-oxoocta-2,4,7-trienoate (R05404, EC 1.13.11.2). Catalysed by catechol 2,3-dioxygenase: xylE, dmpB, lapB.
* cis-1,2-Dihydro-3-ethylcatechol <=> Ethylbenzene. Ethylbenzene + Oxygen + NADH + H+ <=> cis-1,2-Dihydro-3-ethylcatechol + NAD+ (R05440, EC 1.14.12.-). Catalysed by ethylbenzene dioxygenase subunit alpha: AvCA_42190; ethylbenzene dioxygenase subunit beta: AvCA_42180; ethylbenzene dioxygenase ferredoxin component: AvCA_42200.
* 2-Methylprop-2-enoyl-CoA <=> (S)-3-Hydroxyisobutyryl-CoA. 2-Methylprop-2-enoyl-CoA + H2O <=> (S)-3-Hydroxyisobutyryl-CoA (R04224, EC 4.2.1.17). Catalysed by enoyl-CoA hydratase: AvCA_10710; 3-hydroxyacyl-CoA dehydrogenase / enoyl-CoA hydratase / 3-hydroxybutyryl-CoA epimerase / enoyl-CoA isomerase: fadB, fadB2.
* (S)-3-Hydroxyisobutyrate <=> (S)-Methylmalonate semialdehyde. (S)-3-Hydroxyisobutyrate + NAD+ <=> (S)-Methylmalonate semialdehyde + NADH + H+ (R05066, EC 1.1.1.31). Catalysed by 3-hydroxyisobutyrate dehydrogenase: AvCA_10700.
